One subsystem of 28188.12 (emmamglass/ProbioticsAndWomensHealth), a genome-scale metabolic model of Capnocytophaga canimorsus: 6 reactions and 6 genes.
The model file names no subsystems; reactions are grouped by the subsystem or pathway that their identifiers have in BiGG, VMH, KEGG or MetaCyc, so a group may be only a fragment of its pathway.
The model names genes by KEGG entries, such as ccm:Ccan_16730. These are probably homologs, not this organism's own genes.

reaction | equation | compartment | EC | gene rule | PMID
Coenzyme B:coenzyme M:methanophenazine oxidoreductase | CoM-S-S-CoB + Dihydromethanophenazine <-> HTP + Methanophenazine + CoM | cytosol | 1.8.98.1 | ccm:Ccan_16730 | -
5,10-methylenetetrahydromethanopterin:glycine hydroxymethyltransferase | H4MPT + L-Serine <-> H2O + Glycine + 5,10-Methylenetetrahydromethanopterin | cytosol | 2.1.2.-, 2.1.2.1 | ccm:Ccan_11040 | -
5,10-Methylenetetrahydromethanopterin:coenzyme-F420 oxidoreductase | Reduced coenzyme F420 + 5,10-Methylenetetrahydromethanopterin <-> Coenzyme F420 + 5-Methyl-H4MPT + H+ | cytosol | 1.5.98.2, 1.5.99.11 | agm:DCE93_00245 | -
Fructose-Bisphosphate Aldolase, Putative | Glycerone-phosphate + Glyceraldehyde3-phosphate <-> D-fructose-1,6-bisphosphate | cytosol | 4.1.2.13 | ccm:Ccan_16610 | -
Phosphofructokinase | ATP + D-fructose-6-phosphate <-> D-fructose-1,6-bisphosphate + ADP + H+ | cytosol | 2.7.1.11 | ccyn:CGC48_10610 | -
Fructose-1,6-Bisphosphatase, Putative / D-Fructose-1,6-Bisphosphate 1-Phosphohydrolase, Putative / Fbpase, Putative | H2O + D-fructose-1,6-bisphosphate <-> Phosphate + D-fructose-6-phosphate | cytosol | 3.1.3.11 | ccm:Ccan_02830 | -

Subsystem: Methane metabolism